Plant polysaccharide degradation in Leuconostoc mesenteroides
Subsystem of Leuconostoc_mesenteroides_subsp_cremoris_ATCC_19254 (opencobra/cobratoolbox), a genome-scale metabolic model of Leuconostoc mesenteroides. It holds 4 reactions and 1 gene.

1. Alpha-galactosidase (EC 3.2.1.22)
   H2O + mannotriose (beta-1,4) ⇌ D-Galactose + Melibiose  (cytosol)
   Genes: 586220.3.peg.748

2. a-galactosidase (stachyose)
   H2O + Stachyose ⇌ D-Galactose + Raffinose  (cytosol)
   Genes: 586220.3.peg.748

3. Raffinose galactohydrolase, EC 3.2.1, 3.2.1.22
   H2O + Raffinose → D-Galactose + Sucrose  (cytosol)
   Genes: 586220.3.peg.748

4. a-galactosidase (melibiose), EC 3.2.1.22
   H2O + Melibiose → D-glucose + D-Galactose  (cytosol)
   Genes: 586220.3.peg.748